map00521 in Lactiplantibacillus plantarum WCFS1
Subsystem of AU1 (SystemsBioinformatics/pub-data), a genome-scale metabolic model of Lactiplantibacillus plantarum WCFS1. It holds 10 reactions and 10 genes.

reaction | equation | compartment | EC | gene rule | PMID
MI4PP: 1D-myo-Inositol 4-phosphate phosphohydrolase | H2O + 1D-myo-Inositol 4-phosphate -> Phosphate + Myo-Inositol | cytosol | 3.1.3.25 | lp_2147 | -
INS2D: Inositol 2-dehydrogenase | NAD+ + Myo-Inositol -> H+ + NADH + 2-Inosose | cytosol | 1.1.1.18 | lp_3606 | -
HEX1: Hexokinase (D-glucose:ATP) | ATP C10H12N5O13P3 + D-Glucose -> H+ + ADP C10H12N5O10P2 + D-Glucose 6-phosphate | cytosol | 2.7.1.1, 2.7.1.2 | lp_1573 | -
PGMT: Phosphoglucomutase | D-Glucose 1-phosphate <-> D-Glucose 6-phosphate | cytosol | 5.4.2.2, 5.4.2.5, 5.4.2.8 | lp_0820 | -
G1PTT: Glucose-1-phosphate thymidylyltransferase | D-Glucose 1-phosphate + H+ + DTTP C10H13N2O14P3 -> DTDPglucose + Diphosphate | cytosol | 2.7.7.24 | lp_1186 | -
TDPGDH: DTDPglucose 4,6-dehydratase | DTDPglucose -> DTDP-4-dehydro-6-deoxy-D-glucose + H2O | cytosol | 4.2.1.46 | (lp_1189) or (lp_3012) or (lp_3098) | -
TDPDRE: DTDP-4-dehydrorhamnose 3,5-epimerase | DTDP-4-dehydro-6-deoxy-D-glucose -> DTDP-4-dehydro-6-deoxy-L-mannose | cytosol | 5.1.3.13 | lp_1188 | -
TDPDRR: DTDP-4-dehydrorhamnose reductase | NADPH + H+ + DTDP-4-dehydro-6-deoxy-L-mannose -> DTDP-L-rhamnose + NADP+ | cytosol | 1.1.1.133 | lp_1190 | -
MI1PP: Myo-inositol 1-phosphatase | H2O + 1D-myo-Inositol 1-phosphate -> Phosphate + Myo-Inositol | cytosol | 3.1.3.25 | lp_2147 | -
MI3PP: 1D-myo-Inositol 3-phosphate phosphohydrolase | 1D-myo-Inositol 3-phosphate + H2O -> Myo-Inositol + Phosphate | cytosol | 3.1.3.25 | lp_2147 | -